B_uniformis_HM_715 (behzadk/ParaGEM): Glutamate metabolism
Organism: an organism or community that the file does not name
7 reactions and 9 genes.
The model file names no subsystems; reactions are grouped by the subsystem or pathway that their identifiers have in BiGG, VMH, KEGG or MetaCyc, so a group may be only a fragment of its pathway.

reaction | equation | compartment | EC | gene rule | PMID
GLUNpp: Glutaminase | L-Glutamine + H2O => L-Glutamate + Ammonium | periplasm | 6.3.5.5 | EIY70390_1 | -
GLNS: Glutamine synthetase | ATP + L-Glutamate + Ammonium => ADP + L-Glutamine + H+ + Phosphate | cytosol | 6.3.1.2 | EIY81278_1 or EIY81829_1 | -
GLUN: Glutaminase | L-Glutamine + H2O => L-Glutamate + Ammonium | cytosol | 6.3.5.5 | EIY76741_1 or EIY81684_1 | -
GLUDC: Glutamate Decarboxylase | L-Glutamate + H+ => 4-Aminobutanoate + CO2 | cytosol | 4.1.1.15 | EIY82402_1 | -
GLUDxi: Glutamate dehydrogenase  NAD | L-Glutamate + H2O + NAD+ => 2-Oxoglutarate + H+ + NADH + Ammonium | cytosol | 1.4.1.4 | EIY81333_1 | -
GLUDy: Glutamate dehydrogenase (NADP) | L-Glutamate + H2O + NADP+ <=> 2-Oxoglutarate + H+ + NADPH + Ammonium | cytosol | 1.4.1.4 | EIY81333_1 | -
GLUSy: Glutamate synthase (NADPH) | 2-Oxoglutarate + L-Glutamine + H+ + NADPH => 2 L-Glutamate + NADP+ | cytosol | 1.4.1.13 | EIY70693_1 and EIY70694_1 | -